Reactions with no subsystem in Saccharomyces cerevisiae S288C (part 69 of 132)
Subsystem of modelSCE_Insulin (edkerk/pcSecYeastSpecies), a genome-scale metabolic model of Saccharomyces cerevisiae S288C. It holds 21258 reactions and 874 genes.

12848. CL synthase (1-18:1, 2-16:1, 3-16:0, 4-18:1), mitochondrial membrane (r_2570)
   CDP-diacylglycerol (1-18:1, 2-16:1) + phosphatidylglycerol (1-16:0, 2-18:1) → H+ + CMP + cardiolipin (1-18:1, 2-16:1, 3-16:0, 4-18:1)  (mitochondrial membrane)
   Genes: CRD1 [YDL142C]

12849. CL synthase (1-16:0, 2-18:1, 3-16:0, 4-18:1), mitochondrial membrane (r_2576)
   CDP-diacylglycerol (1-16:0, 2-18:1) + phosphatidylglycerol (1-16:0, 2-18:1) → H+ + CMP + cardiolipin (1-16:0, 2-18:1, 3-16:0, 4-18:1)  (mitochondrial membrane)
   Genes: CRD1 [YDL142C]

12850. CL (1-16:0, 2-18:1, 3-16:0, 4-18:1) phospholipase (1-position), mitochondrial membrane (r_2600)
   H2O + cardiolipin (1-16:0, 2-18:1, 3-16:0, 4-18:1) → H+ + palmitate + monolysocardiolipin (2-18:1, 3-16:0, 4-18:1)  (mitochondrial membrane)
   Genes: CLD1 [YGR110W]

12851. CL (1-16:0, 2-18:1, 3-16:0, 4-18:1) phospholipase (3-position), mitochondrial membrane (r_2616)
   H2O + cardiolipin (1-16:0, 2-18:1, 3-16:0, 4-18:1) → H+ + palmitate + monolysocardiolipin (1-16:0, 2-18:1, 4-18:1)  (mitochondrial membrane)
   Genes: CLD1 [YGR110W]

12852. CL synthase (1-16:1, 2-18:1, 3-16:0, 4-18:1), mitochondrial membrane (r_2582)
   CDP-diacylglycerol (1-16:1, 2-18:1) + phosphatidylglycerol (1-16:0, 2-18:1) → H+ + CMP + cardiolipin (1-16:1, 2-18:1, 3-16:0, 4-18:1)  (mitochondrial membrane)
   Genes: CRD1 [YDL142C]

12853. PG phospholipase C (1-16:0, 2-18:1), mitochondrial membrane (r_3102)
   H2O + phosphatidylglycerol (1-16:0, 2-18:1) → H+ + glycerol 3-phosphate + diglyceride (1-16:0, 2-18:1)  (mitochondrial membrane)
   Genes: PGC1 [YPL206C]

12854. DGPP phosphatase (1-16:0, 2-16:1), vacuolar membrane (r_3224)
   H2O + 1,2-diacylglycerol 3-diphosphate (1-16:0, 2-16:1) → phosphatidate (1-16:0, 2-16:1) + phosphate + H+  (vacuolar membrane)
   Genes: DPP1 [YDR284C]

12855. PA kinase (1-16:0, 2-16:1), vacuolar membrane (r_3340)
   phosphatidate (1-16:0, 2-16:1) + ATP ⇌ ADP + 1,2-diacylglycerol 3-diphosphate (1-16:0, 2-16:1)  (vacuolar membrane)

12856. DGPP phosphatase (1-16:1, 2-16:1), vacuolar membrane (r_3225)
   H2O + 1,2-diacylglycerol 3-diphosphate (1-16:1, 2-16:1) → phosphate + phosphatidate (1-16:1, 2-16:1) + H+  (vacuolar membrane)
   Genes: DPP1 [YDR284C]

12857. PA kinase (1-16:1, 2-16:1), vacuolar membrane (r_3341)
   phosphatidate (1-16:1, 2-16:1) + ATP ⇌ ADP + 1,2-diacylglycerol 3-diphosphate (1-16:1, 2-16:1)  (vacuolar membrane)

12858. DGPP phosphatase (1-18:0, 2-16:1), vacuolar membrane (r_3226)
   H2O + 1,2-diacylglycerol 3-diphosphate (1-18:0, 2-16:1) → phosphate + phosphatidate (1-18:0, 2-16:1) + H+  (vacuolar membrane)
   Genes: DPP1 [YDR284C]

12859. PA kinase (1-18:0, 2-16:1), vacuolar membrane (r_3342)
   phosphatidate (1-18:0, 2-16:1) + ATP ⇌ ADP + 1,2-diacylglycerol 3-diphosphate (1-18:0, 2-16:1)  (vacuolar membrane)

12860. DGPP phosphatase (1-18:1, 2-16:1), vacuolar membrane (r_3227)
   H2O + 1,2-diacylglycerol 3-diphosphate (1-18:1, 2-16:1) → phosphate + phosphatidate (1-18:1, 2-16:1) + H+  (vacuolar membrane)
   Genes: DPP1 [YDR284C]

12861. PA kinase (1-18:1, 2-16:1), vacuolar membrane (r_3343)
   phosphatidate (1-18:1, 2-16:1) + ATP ⇌ ADP + 1,2-diacylglycerol 3-diphosphate (1-18:1, 2-16:1)  (vacuolar membrane)

12862. DGPP phosphatase (1-16:0, 2-18:1), vacuolar membrane (r_3228)
   H2O + 1,2-diacylglycerol 3-diphosphate (1-16:0, 2-18:1) → phosphate + phosphatidate (1-16:0, 2-18:1) + H+  (vacuolar membrane)
   Genes: DPP1 [YDR284C]

12863. PA kinase (1-16:0, 2-18:1), vacuolar membrane (r_3344)
   phosphatidate (1-16:0, 2-18:1) + ATP ⇌ ADP + 1,2-diacylglycerol 3-diphosphate (1-16:0, 2-18:1)  (vacuolar membrane)

12864. DGPP phosphatase (1-16:1, 2-18:1), vacuolar membrane (r_3229)
   H2O + 1,2-diacylglycerol 3-diphosphate (1-16:1, 2-18:1) → phosphate + phosphatidate (1-16:1, 2-18:1) + H+  (vacuolar membrane)
   Genes: DPP1 [YDR284C]

12865. PA kinase (1-16:1, 2-18:1), vacuolar membrane (r_3345)
   phosphatidate (1-16:1, 2-18:1) + ATP ⇌ ADP + 1,2-diacylglycerol 3-diphosphate (1-16:1, 2-18:1)  (vacuolar membrane)

12866. DGPP phosphatase (1-18:0, 2-18:1), vacuolar membrane (r_3230)
   H2O + 1,2-diacylglycerol 3-diphosphate (1-18:0, 2-18:1) → phosphate + phosphatidate (1-18:0, 2-18:1) + H+  (vacuolar membrane)
   Genes: DPP1 [YDR284C]

12867. PA kinase (1-18:0, 2-18:1), vacuolar membrane (r_3346)
   phosphatidate (1-18:0, 2-18:1) + ATP ⇌ ADP + 1,2-diacylglycerol 3-diphosphate (1-18:0, 2-18:1)  (vacuolar membrane)

12868. DGPP phosphatase (1-18:1, 2-18:1), vacuolar membrane (r_3231)
   H2O + 1,2-diacylglycerol 3-diphosphate (1-18:1, 2-18:1) → phosphate + phosphatidate (1-18:1, 2-18:1) + H+  (vacuolar membrane)
   Genes: DPP1 [YDR284C]

12869. PA kinase (1-18:1, 2-18:1), vacuolar membrane (r_3347)
   phosphatidate (1-18:1, 2-18:1) + ATP ⇌ ADP + 1,2-diacylglycerol 3-diphosphate (1-18:1, 2-18:1)  (vacuolar membrane)

12870. DGPP phosphatase (1-16:0, 2-16:1), Golgi membrane (r_3232)
   H2O + 1,2-diacylglycerol 3-diphosphate (1-16:0, 2-16:1) → phosphatidate (1-16:0, 2-16:1) + phosphate + H+  (Golgi membrane)
   Genes: LPP1 [YDR503C]

12871. PA kinase (1-16:0, 2-16:1), Golgi membrane (r_3332)
   phosphatidate (1-16:0, 2-16:1) + ATP ⇌ ADP + 1,2-diacylglycerol 3-diphosphate (1-16:0, 2-16:1)  (Golgi membrane)

12872. DGPP phosphatase (1-16:1, 2-16:1), Golgi membrane (r_3233)
   H2O + 1,2-diacylglycerol 3-diphosphate (1-16:1, 2-16:1) → phosphate + phosphatidate (1-16:1, 2-16:1) + H+  (Golgi membrane)
   Genes: LPP1 [YDR503C]

12873. PA kinase (1-16:1, 2-16:1), Golgi membrane (r_3333)
   phosphatidate (1-16:1, 2-16:1) + ATP ⇌ ADP + 1,2-diacylglycerol 3-diphosphate (1-16:1, 2-16:1)  (Golgi membrane)

12874. DGPP phosphatase (1-18:0, 2-16:1), Golgi membrane (r_3234)
   H2O + 1,2-diacylglycerol 3-diphosphate (1-18:0, 2-16:1) → phosphate + phosphatidate (1-18:0, 2-16:1) + H+  (Golgi membrane)
   Genes: LPP1 [YDR503C]

12875. PA kinase (1-18:0, 2-16:1), Golgi membrane (r_3334)
   phosphatidate (1-18:0, 2-16:1) + ATP ⇌ ADP + 1,2-diacylglycerol 3-diphosphate (1-18:0, 2-16:1)  (Golgi membrane)

12876. DGPP phosphatase (1-18:1, 2-16:1), Golgi membrane (r_3235)
   H2O + 1,2-diacylglycerol 3-diphosphate (1-18:1, 2-16:1) → phosphate + phosphatidate (1-18:1, 2-16:1) + H+  (Golgi membrane)
   Genes: LPP1 [YDR503C]

12877. PA kinase (1-18:1, 2-16:1), Golgi membrane (r_3335)
   phosphatidate (1-18:1, 2-16:1) + ATP ⇌ ADP + 1,2-diacylglycerol 3-diphosphate (1-18:1, 2-16:1)  (Golgi membrane)

12878. DGPP phosphatase (1-16:0, 2-18:1), Golgi membrane (r_3236)
   H2O + 1,2-diacylglycerol 3-diphosphate (1-16:0, 2-18:1) → phosphate + phosphatidate (1-16:0, 2-18:1) + H+  (Golgi membrane)
   Genes: LPP1 [YDR503C]

12879. PA kinase (1-16:0, 2-18:1), Golgi membrane (r_3336)
   phosphatidate (1-16:0, 2-18:1) + ATP ⇌ ADP + 1,2-diacylglycerol 3-diphosphate (1-16:0, 2-18:1)  (Golgi membrane)

12880. DGPP phosphatase (1-16:1, 2-18:1), Golgi membrane (r_3237)
   H2O + 1,2-diacylglycerol 3-diphosphate (1-16:1, 2-18:1) → phosphate + phosphatidate (1-16:1, 2-18:1) + H+  (Golgi membrane)
   Genes: LPP1 [YDR503C]

12881. PA kinase (1-16:1, 2-18:1), Golgi membrane (r_3337)
   phosphatidate (1-16:1, 2-18:1) + ATP ⇌ ADP + 1,2-diacylglycerol 3-diphosphate (1-16:1, 2-18:1)  (Golgi membrane)

12882. DGPP phosphatase (1-18:0, 2-18:1), Golgi membrane (r_3238)
   H2O + 1,2-diacylglycerol 3-diphosphate (1-18:0, 2-18:1) → phosphate + phosphatidate (1-18:0, 2-18:1) + H+  (Golgi membrane)
   Genes: LPP1 [YDR503C]

12883. PA kinase (1-18:0, 2-18:1), Golgi membrane (r_3338)
   phosphatidate (1-18:0, 2-18:1) + ATP ⇌ ADP + 1,2-diacylglycerol 3-diphosphate (1-18:0, 2-18:1)  (Golgi membrane)

12884. DGPP phosphatase (1-18:1, 2-18:1), Golgi membrane (r_3239)
   H2O + 1,2-diacylglycerol 3-diphosphate (1-18:1, 2-18:1) → phosphate + phosphatidate (1-18:1, 2-18:1) + H+  (Golgi membrane)
   Genes: LPP1 [YDR503C]

12885. PA kinase (1-18:1, 2-18:1), Golgi membrane (r_3339)
   phosphatidate (1-18:1, 2-18:1) + ATP ⇌ ADP + 1,2-diacylglycerol 3-diphosphate (1-18:1, 2-18:1)  (Golgi membrane)

12886. oxalate:CoA ligase (AMP-forming) (r_4164_fwd)
   CoA + ATP + Oxalate → AMP + diphosphate + Oxalyl-CoA  (peroxisome)
   Genes: PCS60 [YBR222C]

12887. oxalate:CoA ligase (AMP-forming) (r_4164_rvs)
   AMP + diphosphate + Oxalyl-CoA → CoA + ATP + Oxalate  (peroxisome)
   Genes: PCS60 [YBR222C]

12888. Putative aryl-alcohol dehydrogenase AAD3 (EC 1.1.1.-) (r_4175_1_fwd)
   NAD + 3-chlorobenzyl alcohol → H+ + NADH + 3-chlorobenzaldehyde  (cytoplasm)
   Genes: AAD3 [YCR107W]

12889. Putative aryl-alcohol dehydrogenase AAD3 (EC 1.1.1.-) (r_4175_1_rvs)
   H+ + NADH + 3-chlorobenzaldehyde → NAD + 3-chlorobenzyl alcohol  (cytoplasm)
   Genes: AAD3 [YCR107W]

12890. Putative aryl-alcohol dehydrogenase AAD3 (EC 1.1.1.-) (r_4175_2_fwd)
   NAD + 3-chlorobenzyl alcohol → H+ + NADH + 3-chlorobenzaldehyde  (cytoplasm)
   Genes: AAD4 [YDL243C]

12891. Putative aryl-alcohol dehydrogenase AAD3 (EC 1.1.1.-) (r_4175_2_rvs)
   H+ + NADH + 3-chlorobenzaldehyde → NAD + 3-chlorobenzyl alcohol  (cytoplasm)
   Genes: AAD4 [YDL243C]

12892. Putative aryl-alcohol dehydrogenase AAD3 (EC 1.1.1.-) (r_4175_3_fwd)
   NAD + 3-chlorobenzyl alcohol → H+ + NADH + 3-chlorobenzaldehyde  (cytoplasm)
   Genes: AAD10 [YJR155W]

12893. Putative aryl-alcohol dehydrogenase AAD3 (EC 1.1.1.-) (r_4175_3_rvs)
   H+ + NADH + 3-chlorobenzaldehyde → NAD + 3-chlorobenzyl alcohol  (cytoplasm)
   Genes: AAD10 [YJR155W]

12894. Putative aryl-alcohol dehydrogenase AAD3 (EC 1.1.1.-) (r_4175_4_fwd)
   NAD + 3-chlorobenzyl alcohol → H+ + NADH + 3-chlorobenzaldehyde  (cytoplasm)
   Genes: AAD14 [YNL331C]

12895. Putative aryl-alcohol dehydrogenase AAD3 (EC 1.1.1.-) (r_4175_4_rvs)
   H+ + NADH + 3-chlorobenzaldehyde → NAD + 3-chlorobenzyl alcohol  (cytoplasm)
   Genes: AAD14 [YNL331C]

12896. Putative aryl-alcohol dehydrogenase AAD3 (EC 1.1.1.-) (r_4175_5_fwd)
   NAD + 3-chlorobenzyl alcohol → H+ + NADH + 3-chlorobenzaldehyde  (cytoplasm)
   Genes: AAD15 [YOL165C]

12897. Putative aryl-alcohol dehydrogenase AAD3 (EC 1.1.1.-) (r_4175_5_rvs)
   H+ + NADH + 3-chlorobenzaldehyde → NAD + 3-chlorobenzyl alcohol  (cytoplasm)
   Genes: AAD15 [YOL165C]

12898. Putative aryl-alcohol dehydrogenase AAD3 (EC 1.1.1.-) (r_4175_6_fwd)
   NAD + 3-chlorobenzyl alcohol → H+ + NADH + 3-chlorobenzaldehyde  (cytoplasm)
   Genes: YPL088W

12899. Putative aryl-alcohol dehydrogenase AAD3 (EC 1.1.1.-) (r_4175_6_rvs)
   H+ + NADH + 3-chlorobenzaldehyde → NAD + 3-chlorobenzyl alcohol  (cytoplasm)
   Genes: YPL088W

12900. Putative aryl-alcohol dehydrogenase AAD3 (EC 1.1.1.-) (r_4176_1_fwd)
   NAD + 3-hydroxybenzyl alcohol → H+ + NADH + 3-hydroxybenzaldehyde  (cytoplasm)
   Genes: AAD3 [YCR107W]

12901. Putative aryl-alcohol dehydrogenase AAD3 (EC 1.1.1.-) (r_4176_1_rvs)
   H+ + NADH + 3-hydroxybenzaldehyde → NAD + 3-hydroxybenzyl alcohol  (cytoplasm)
   Genes: AAD3 [YCR107W]

12902. Putative aryl-alcohol dehydrogenase AAD3 (EC 1.1.1.-) (r_4176_2_fwd)
   NAD + 3-hydroxybenzyl alcohol → H+ + NADH + 3-hydroxybenzaldehyde  (cytoplasm)
   Genes: AAD4 [YDL243C]

12903. Putative aryl-alcohol dehydrogenase AAD3 (EC 1.1.1.-) (r_4176_2_rvs)
   H+ + NADH + 3-hydroxybenzaldehyde → NAD + 3-hydroxybenzyl alcohol  (cytoplasm)
   Genes: AAD4 [YDL243C]

12904. Putative aryl-alcohol dehydrogenase AAD3 (EC 1.1.1.-) (r_4176_3_fwd)
   NAD + 3-hydroxybenzyl alcohol → H+ + NADH + 3-hydroxybenzaldehyde  (cytoplasm)
   Genes: AAD10 [YJR155W]

12905. Putative aryl-alcohol dehydrogenase AAD3 (EC 1.1.1.-) (r_4176_3_rvs)
   H+ + NADH + 3-hydroxybenzaldehyde → NAD + 3-hydroxybenzyl alcohol  (cytoplasm)
   Genes: AAD10 [YJR155W]

12906. Putative aryl-alcohol dehydrogenase AAD3 (EC 1.1.1.-) (r_4176_4_fwd)
   NAD + 3-hydroxybenzyl alcohol → H+ + NADH + 3-hydroxybenzaldehyde  (cytoplasm)
   Genes: AAD14 [YNL331C]

12907. Putative aryl-alcohol dehydrogenase AAD3 (EC 1.1.1.-) (r_4176_4_rvs)
   H+ + NADH + 3-hydroxybenzaldehyde → NAD + 3-hydroxybenzyl alcohol  (cytoplasm)
   Genes: AAD14 [YNL331C]

12908. Putative aryl-alcohol dehydrogenase AAD3 (EC 1.1.1.-) (r_4176_5_fwd)
   NAD + 3-hydroxybenzyl alcohol → H+ + NADH + 3-hydroxybenzaldehyde  (cytoplasm)
   Genes: AAD15 [YOL165C]

12909. Putative aryl-alcohol dehydrogenase AAD3 (EC 1.1.1.-) (r_4176_5_rvs)
   H+ + NADH + 3-hydroxybenzaldehyde → NAD + 3-hydroxybenzyl alcohol  (cytoplasm)
   Genes: AAD15 [YOL165C]

12910. Putative aryl-alcohol dehydrogenase AAD3 (EC 1.1.1.-) (r_4176_6_fwd)
   NAD + 3-hydroxybenzyl alcohol → H+ + NADH + 3-hydroxybenzaldehyde  (cytoplasm)
   Genes: YPL088W

12911. Putative aryl-alcohol dehydrogenase AAD3 (EC 1.1.1.-) (r_4176_6_rvs)
   H+ + NADH + 3-hydroxybenzaldehyde → NAD + 3-hydroxybenzyl alcohol  (cytoplasm)
   Genes: YPL088W

12912. Putative aryl-alcohol dehydrogenase AAD3 (EC 1.1.1.-) (r_4177_1_fwd)
   NAD + 3-methylbenzyl alcohol → H+ + NADH + 3-methylbenzaldehyde  (cytoplasm)
   Genes: AAD3 [YCR107W]

12913. Putative aryl-alcohol dehydrogenase AAD3 (EC 1.1.1.-) (r_4177_1_rvs)
   H+ + NADH + 3-methylbenzaldehyde → NAD + 3-methylbenzyl alcohol  (cytoplasm)
   Genes: AAD3 [YCR107W]

12914. Putative aryl-alcohol dehydrogenase AAD3 (EC 1.1.1.-) (r_4177_2_fwd)
   NAD + 3-methylbenzyl alcohol → H+ + NADH + 3-methylbenzaldehyde  (cytoplasm)
   Genes: AAD4 [YDL243C]

12915. Putative aryl-alcohol dehydrogenase AAD3 (EC 1.1.1.-) (r_4177_2_rvs)
   H+ + NADH + 3-methylbenzaldehyde → NAD + 3-methylbenzyl alcohol  (cytoplasm)
   Genes: AAD4 [YDL243C]

12916. Putative aryl-alcohol dehydrogenase AAD3 (EC 1.1.1.-) (r_4177_3_fwd)
   NAD + 3-methylbenzyl alcohol → H+ + NADH + 3-methylbenzaldehyde  (cytoplasm)
   Genes: AAD10 [YJR155W]

12917. Putative aryl-alcohol dehydrogenase AAD3 (EC 1.1.1.-) (r_4177_3_rvs)
   H+ + NADH + 3-methylbenzaldehyde → NAD + 3-methylbenzyl alcohol  (cytoplasm)
   Genes: AAD10 [YJR155W]

12918. Putative aryl-alcohol dehydrogenase AAD3 (EC 1.1.1.-) (r_4177_4_fwd)
   NAD + 3-methylbenzyl alcohol → H+ + NADH + 3-methylbenzaldehyde  (cytoplasm)
   Genes: AAD14 [YNL331C]

12919. Putative aryl-alcohol dehydrogenase AAD3 (EC 1.1.1.-) (r_4177_4_rvs)
   H+ + NADH + 3-methylbenzaldehyde → NAD + 3-methylbenzyl alcohol  (cytoplasm)
   Genes: AAD14 [YNL331C]

12920. Putative aryl-alcohol dehydrogenase AAD3 (EC 1.1.1.-) (r_4177_5_fwd)
   NAD + 3-methylbenzyl alcohol → H+ + NADH + 3-methylbenzaldehyde  (cytoplasm)
   Genes: AAD15 [YOL165C]

12921. Putative aryl-alcohol dehydrogenase AAD3 (EC 1.1.1.-) (r_4177_5_rvs)
   H+ + NADH + 3-methylbenzaldehyde → NAD + 3-methylbenzyl alcohol  (cytoplasm)
   Genes: AAD15 [YOL165C]

12922. Putative aryl-alcohol dehydrogenase AAD3 (EC 1.1.1.-) (r_4177_6_fwd)
   NAD + 3-methylbenzyl alcohol → H+ + NADH + 3-methylbenzaldehyde  (cytoplasm)
   Genes: YPL088W

12923. Putative aryl-alcohol dehydrogenase AAD3 (EC 1.1.1.-) (r_4177_6_rvs)
   H+ + NADH + 3-methylbenzaldehyde → NAD + 3-methylbenzyl alcohol  (cytoplasm)
   Genes: YPL088W

12924. Putative aryl-alcohol dehydrogenase AAD3 (EC 1.1.1.-) (r_4178_1_fwd)
   NAD + 4-isopropylbenzyl alcohol → H+ + NADH + p-cumic aldehyde  (cytoplasm)
   Genes: AAD3 [YCR107W]

12925. Putative aryl-alcohol dehydrogenase AAD3 (EC 1.1.1.-) (r_4178_1_rvs)
   H+ + NADH + p-cumic aldehyde → NAD + 4-isopropylbenzyl alcohol  (cytoplasm)
   Genes: AAD3 [YCR107W]

12926. Putative aryl-alcohol dehydrogenase AAD3 (EC 1.1.1.-) (r_4178_2_fwd)
   NAD + 4-isopropylbenzyl alcohol → H+ + NADH + p-cumic aldehyde  (cytoplasm)
   Genes: AAD4 [YDL243C]

12927. Putative aryl-alcohol dehydrogenase AAD3 (EC 1.1.1.-) (r_4178_2_rvs)
   H+ + NADH + p-cumic aldehyde → NAD + 4-isopropylbenzyl alcohol  (cytoplasm)
   Genes: AAD4 [YDL243C]

12928. Putative aryl-alcohol dehydrogenase AAD3 (EC 1.1.1.-) (r_4178_3_fwd)
   NAD + 4-isopropylbenzyl alcohol → H+ + NADH + p-cumic aldehyde  (cytoplasm)
   Genes: AAD10 [YJR155W]

12929. Putative aryl-alcohol dehydrogenase AAD3 (EC 1.1.1.-) (r_4178_3_rvs)
   H+ + NADH + p-cumic aldehyde → NAD + 4-isopropylbenzyl alcohol  (cytoplasm)
   Genes: AAD10 [YJR155W]

12930. Putative aryl-alcohol dehydrogenase AAD3 (EC 1.1.1.-) (r_4178_4_fwd)
   NAD + 4-isopropylbenzyl alcohol → H+ + NADH + p-cumic aldehyde  (cytoplasm)
   Genes: AAD14 [YNL331C]

12931. Putative aryl-alcohol dehydrogenase AAD3 (EC 1.1.1.-) (r_4178_4_rvs)
   H+ + NADH + p-cumic aldehyde → NAD + 4-isopropylbenzyl alcohol  (cytoplasm)
   Genes: AAD14 [YNL331C]

12932. Putative aryl-alcohol dehydrogenase AAD3 (EC 1.1.1.-) (r_4178_5_fwd)
   NAD + 4-isopropylbenzyl alcohol → H+ + NADH + p-cumic aldehyde  (cytoplasm)
   Genes: AAD15 [YOL165C]

12933. Putative aryl-alcohol dehydrogenase AAD3 (EC 1.1.1.-) (r_4178_5_rvs)
   H+ + NADH + p-cumic aldehyde → NAD + 4-isopropylbenzyl alcohol  (cytoplasm)
   Genes: AAD15 [YOL165C]

12934. Putative aryl-alcohol dehydrogenase AAD3 (EC 1.1.1.-) (r_4178_6_fwd)
   NAD + 4-isopropylbenzyl alcohol → H+ + NADH + p-cumic aldehyde  (cytoplasm)
   Genes: YPL088W

12935. Putative aryl-alcohol dehydrogenase AAD3 (EC 1.1.1.-) (r_4178_6_rvs)
   H+ + NADH + p-cumic aldehyde → NAD + 4-isopropylbenzyl alcohol  (cytoplasm)
   Genes: YPL088W

12936. Putative aryl-alcohol dehydrogenase AAD3 (EC 1.1.1.-) (r_4179_1_fwd)
   NAD + 4-methylbenzyl alcohol → H+ + NADH + 4-methylbenzaldehyde  (cytoplasm)
   Genes: AAD3 [YCR107W]

12937. Putative aryl-alcohol dehydrogenase AAD3 (EC 1.1.1.-) (r_4179_1_rvs)
   H+ + NADH + 4-methylbenzaldehyde → NAD + 4-methylbenzyl alcohol  (cytoplasm)
   Genes: AAD3 [YCR107W]

12938. Putative aryl-alcohol dehydrogenase AAD3 (EC 1.1.1.-) (r_4179_2_fwd)
   NAD + 4-methylbenzyl alcohol → H+ + NADH + 4-methylbenzaldehyde  (cytoplasm)
   Genes: AAD4 [YDL243C]

12939. Putative aryl-alcohol dehydrogenase AAD3 (EC 1.1.1.-) (r_4179_2_rvs)
   H+ + NADH + 4-methylbenzaldehyde → NAD + 4-methylbenzyl alcohol  (cytoplasm)
   Genes: AAD4 [YDL243C]

12940. Putative aryl-alcohol dehydrogenase AAD3 (EC 1.1.1.-) (r_4179_3_fwd)
   NAD + 4-methylbenzyl alcohol → H+ + NADH + 4-methylbenzaldehyde  (cytoplasm)
   Genes: AAD10 [YJR155W]

12941. Putative aryl-alcohol dehydrogenase AAD3 (EC 1.1.1.-) (r_4179_3_rvs)
   H+ + NADH + 4-methylbenzaldehyde → NAD + 4-methylbenzyl alcohol  (cytoplasm)
   Genes: AAD10 [YJR155W]

12942. Putative aryl-alcohol dehydrogenase AAD3 (EC 1.1.1.-) (r_4179_4_fwd)
   NAD + 4-methylbenzyl alcohol → H+ + NADH + 4-methylbenzaldehyde  (cytoplasm)
   Genes: AAD14 [YNL331C]

12943. Putative aryl-alcohol dehydrogenase AAD3 (EC 1.1.1.-) (r_4179_4_rvs)
   H+ + NADH + 4-methylbenzaldehyde → NAD + 4-methylbenzyl alcohol  (cytoplasm)
   Genes: AAD14 [YNL331C]

12944. Putative aryl-alcohol dehydrogenase AAD3 (EC 1.1.1.-) (r_4179_5_fwd)
   NAD + 4-methylbenzyl alcohol → H+ + NADH + 4-methylbenzaldehyde  (cytoplasm)
   Genes: AAD15 [YOL165C]

12945. Putative aryl-alcohol dehydrogenase AAD3 (EC 1.1.1.-) (r_4179_5_rvs)
   H+ + NADH + 4-methylbenzaldehyde → NAD + 4-methylbenzyl alcohol  (cytoplasm)
   Genes: AAD15 [YOL165C]

12946. Putative aryl-alcohol dehydrogenase AAD3 (EC 1.1.1.-) (r_4179_6_fwd)
   NAD + 4-methylbenzyl alcohol → H+ + NADH + 4-methylbenzaldehyde  (cytoplasm)
   Genes: YPL088W

12947. Putative aryl-alcohol dehydrogenase AAD3 (EC 1.1.1.-) (r_4179_6_rvs)
   H+ + NADH + 4-methylbenzaldehyde → NAD + 4-methylbenzyl alcohol  (cytoplasm)
   Genes: YPL088W

12948. Benzyl alcohol:NAD+ oxidoreductase (r_4180_1_fwd)
   NAD + benzyl alcohol → H+ + NADH + benzaldehyde  (cytoplasm)
   Genes: AAD3 [YCR107W]

12949. Benzyl alcohol:NAD+ oxidoreductase (r_4180_1_rvs)
   H+ + NADH + benzaldehyde → NAD + benzyl alcohol  (cytoplasm)
   Genes: AAD3 [YCR107W]

12950. Benzyl alcohol:NAD+ oxidoreductase (r_4180_2_fwd)
   NAD + benzyl alcohol → H+ + NADH + benzaldehyde  (cytoplasm)
   Genes: AAD4 [YDL243C]

12951. Benzyl alcohol:NAD+ oxidoreductase (r_4180_2_rvs)
   H+ + NADH + benzaldehyde → NAD + benzyl alcohol  (cytoplasm)
   Genes: AAD4 [YDL243C]

12952. Benzyl alcohol:NAD+ oxidoreductase (r_4180_3_fwd)
   NAD + benzyl alcohol → H+ + NADH + benzaldehyde  (cytoplasm)
   Genes: AAD10 [YJR155W]

12953. Benzyl alcohol:NAD+ oxidoreductase (r_4180_3_rvs)
   H+ + NADH + benzaldehyde → NAD + benzyl alcohol  (cytoplasm)
   Genes: AAD10 [YJR155W]

12954. Benzyl alcohol:NAD+ oxidoreductase (r_4180_4_fwd)
   NAD + benzyl alcohol → H+ + NADH + benzaldehyde  (cytoplasm)
   Genes: AAD14 [YNL331C]

12955. Benzyl alcohol:NAD+ oxidoreductase (r_4180_4_rvs)
   H+ + NADH + benzaldehyde → NAD + benzyl alcohol  (cytoplasm)
   Genes: AAD14 [YNL331C]

12956. Benzyl alcohol:NAD+ oxidoreductase (r_4180_5_fwd)
   NAD + benzyl alcohol → H+ + NADH + benzaldehyde  (cytoplasm)
   Genes: AAD15 [YOL165C]

12957. Benzyl alcohol:NAD+ oxidoreductase (r_4180_5_rvs)
   H+ + NADH + benzaldehyde → NAD + benzyl alcohol  (cytoplasm)
   Genes: AAD15 [YOL165C]

12958. Benzyl alcohol:NAD+ oxidoreductase (r_4180_6_fwd)
   NAD + benzyl alcohol → H+ + NADH + benzaldehyde  (cytoplasm)
   Genes: YPL088W

12959. Benzyl alcohol:NAD+ oxidoreductase (r_4180_6_rvs)
   H+ + NADH + benzaldehyde → NAD + benzyl alcohol  (cytoplasm)
   Genes: YPL088W

12960. 4a-hydroxytetrahydrobiopterin hydro-lyase (r_4189_fwd)
   4a-Hydroxytetrahydrobiopterin → H2O + Dihydrobiopterin  (mitochondrion)
   Genes: MCO14 [YHL018W]

12961. 4a-hydroxytetrahydrobiopterin hydro-lyase (r_4189_rvs)
   H2O + Dihydrobiopterin → 4a-Hydroxytetrahydrobiopterin  (mitochondrion)
   Genes: MCO14 [YHL018W]

12962. 2-Deoxy-D-glucose 6-phosphate phosphohydrolase (r_4191_1_fwd)
   H2O + 2-deoxy-D-glucose 6-phosphate → phosphate + 2-deoxy-D-glucose  (cytoplasm)
   Genes: DOG2 [YHR043C]

12963. 2-Deoxy-D-glucose 6-phosphate phosphohydrolase (r_4191_1_rvs)
   phosphate + 2-deoxy-D-glucose → H2O + 2-deoxy-D-glucose 6-phosphate  (cytoplasm)
   Genes: DOG2 [YHR043C]

12964. 2-Deoxy-D-glucose 6-phosphate phosphohydrolase (r_4191_2_fwd)
   H2O + 2-deoxy-D-glucose 6-phosphate → phosphate + 2-deoxy-D-glucose  (cytoplasm)
   Genes: DOG1 [YHR044C]

12965. 2-Deoxy-D-glucose 6-phosphate phosphohydrolase (r_4191_2_rvs)
   phosphate + 2-deoxy-D-glucose → H2O + 2-deoxy-D-glucose 6-phosphate  (cytoplasm)
   Genes: DOG1 [YHR044C]

12966. S-Adenosyl-L-methionine:histone-L-lysine N6-methyltransferase (r_4193_1_fwd)
   S-adenosyl-L-methionine + L-lysine-[histone] → H+ + S-adenosyl-L-homocysteine + N6-methyl-L-lysine-[histone]  (nucleus)
   Genes: SET1 [YHR119W]

12967. S-Adenosyl-L-methionine:histone-L-lysine N6-methyltransferase (r_4193_1_rvs)
   H+ + S-adenosyl-L-homocysteine + N6-methyl-L-lysine-[histone] → S-adenosyl-L-methionine + L-lysine-[histone]  (nucleus)
   Genes: SET1 [YHR119W]

12968. S-Adenosyl-L-methionine:histone-L-lysine N6-methyltransferase (r_4193_2_fwd)
   S-adenosyl-L-methionine + L-lysine-[histone] → H+ + S-adenosyl-L-homocysteine + N6-methyl-L-lysine-[histone]  (nucleus)
   Genes: DOT1 [YDR440W]

12969. S-Adenosyl-L-methionine:histone-L-lysine N6-methyltransferase (r_4193_2_rvs)
   H+ + S-adenosyl-L-homocysteine + N6-methyl-L-lysine-[histone] → S-adenosyl-L-methionine + L-lysine-[histone]  (nucleus)
   Genes: DOT1 [YDR440W]

12970. S-Adenosyl-L-methionine:histone-L-lysine N6-methyltransferase (r_4193_3_fwd)
   S-adenosyl-L-methionine + L-lysine-[histone] → H+ + S-adenosyl-L-homocysteine + N6-methyl-L-lysine-[histone]  (nucleus)
   Genes: SET2 [YJL168C]

12971. S-Adenosyl-L-methionine:histone-L-lysine N6-methyltransferase (r_4193_3_rvs)
   H+ + S-adenosyl-L-homocysteine + N6-methyl-L-lysine-[histone] → S-adenosyl-L-methionine + L-lysine-[histone]  (nucleus)
   Genes: SET2 [YJL168C]

12972. NADH:ferricytochrome-b5 oxidoreductase (r_4196_1_fwd)
   NADH + 2 Ferricytochrome b5 → H+ + NAD + 2 Ferrocytochrome b5  (endoplasmic reticulum)
   Genes: CBR1 [YIL043C]

12973. NADH:ferricytochrome-b5 oxidoreductase (r_4196_1_rvs)
   H+ + NAD + 2 Ferrocytochrome b5 → NADH + 2 Ferricytochrome b5  (endoplasmic reticulum)
   Genes: CBR1 [YIL043C]

12974. NADH:ferricytochrome-b5 oxidoreductase (r_4196_2_fwd)
   NADH + 2 Ferricytochrome b5 → H+ + NAD + 2 Ferrocytochrome b5  (endoplasmic reticulum)
   Genes: PGA3 [YML125C]

12975. NADH:ferricytochrome-b5 oxidoreductase (r_4196_2_rvs)
   H+ + NAD + 2 Ferrocytochrome b5 → NADH + 2 Ferricytochrome b5  (endoplasmic reticulum)
   Genes: PGA3 [YML125C]

12976. NADH-cytochrome b5 reductase 1 (EC 1.6.2.2) (Microsomal cytochrome b reductase) (P35) (r_4197_1_fwd)
   NADH + 2 Ferricytochrome b5 → H+ + NAD + 2 Ferrocytochrome b5  (mitochondrion)
   Genes: CBR1 [YIL043C]

12977. NADH-cytochrome b5 reductase 1 (EC 1.6.2.2) (Microsomal cytochrome b reductase) (P35) (r_4197_1_rvs)
   H+ + NAD + 2 Ferrocytochrome b5 → NADH + 2 Ferricytochrome b5  (mitochondrion)
   Genes: CBR1 [YIL043C]

12978. NADH-cytochrome b5 reductase 1 (EC 1.6.2.2) (Microsomal cytochrome b reductase) (P35) (r_4197_2_fwd)
   NADH + 2 Ferricytochrome b5 → H+ + NAD + 2 Ferrocytochrome b5  (mitochondrion)
   Genes: MCR1 [YKL150W]

12979. NADH-cytochrome b5 reductase 1 (EC 1.6.2.2) (Microsomal cytochrome b reductase) (P35) (r_4197_2_rvs)
   H+ + NAD + 2 Ferrocytochrome b5 → NADH + 2 Ferricytochrome b5  (mitochondrion)
   Genes: MCR1 [YKL150W]

12980. NADH-cytochrome b5 reductase 1 (EC 1.6.2.2) (Microsomal cytochrome b reductase) (P35) (r_4197_3_fwd)
   NADH + 2 Ferricytochrome b5 → H+ + NAD + 2 Ferrocytochrome b5  (mitochondrion)
   Genes: PGA3 [YML125C]

12981. NADH-cytochrome b5 reductase 1 (EC 1.6.2.2) (Microsomal cytochrome b reductase) (P35) (r_4197_3_rvs)
   H+ + NAD + 2 Ferrocytochrome b5 → NADH + 2 Ferricytochrome b5  (mitochondrion)
   Genes: PGA3 [YML125C]

12982. Glutathione S-transferase 1 (EC 2.5.1.18) (GST-I) (r_4199_fwd)
   RX + glutathione → HX + R-S-glutathione  (endoplasmic reticulum)
   Genes: GTT1 [YIR038C]

12983. Glutathione S-transferase 1 (EC 2.5.1.18) (GST-I) (r_4199_rvs)
   HX + R-S-glutathione → RX + glutathione  (endoplasmic reticulum)
   Genes: GTT1 [YIR038C]

12984. Glutathione S-transferase omega-like 2 (EC 2.5.1.18) (Extracellular mutant protein 4) (Glutathione-dependent dehydroascorbate reductase) (EC 1.8.5.1) (r_4207_fwd)
   RX + glutathione → HX + R-S-glutathione  (peroxisome)
   Genes: GTO1 [YGR154C]

12985. Glutathione S-transferase omega-like 2 (EC 2.5.1.18) (Extracellular mutant protein 4) (Glutathione-dependent dehydroascorbate reductase) (EC 1.8.5.1) (r_4207_rvs)
   HX + R-S-glutathione → RX + glutathione  (peroxisome)
   Genes: GTO1 [YGR154C]

12986. Glutathione S-transferase omega-like 2 (EC 2.5.1.18) (Extracellular mutant protein 4) (Glutathione-dependent dehydroascorbate reductase) (EC 1.8.5.1) (r_4209_fwd)
   2 glutathione + dehydroascorbate → glutathione disulfide + ascorbate  (peroxisome)
   Genes: GTO1 [YGR154C]

12987. Glutathione S-transferase omega-like 2 (EC 2.5.1.18) (Extracellular mutant protein 4) (Glutathione-dependent dehydroascorbate reductase) (EC 1.8.5.1) (r_4209_rvs)
   glutathione disulfide + ascorbate → 2 glutathione + dehydroascorbate  (peroxisome)
   Genes: GTO1 [YGR154C]

12988. Fe(II):oxygen oxidoreductase; Fe2+:oxygen oxidoreductase (r_4217_fwd)
   4 H+ + oxygen + 4 iron(2+) → 2 H2O + 4 iron(3+)  (mitochondrion)
   Genes: YFH1 [YDL120W]

12989. Fe(II):oxygen oxidoreductase; Fe2+:oxygen oxidoreductase (r_4217_rvs)
   2 H2O + 4 iron(3+) → 4 H+ + oxygen + 4 iron(2+)  (mitochondrion)
   Genes: YFH1 [YDL120W]

12990. 4-nitrophenyl phosphate phosphohydrolase (r_4220_fwd)
   H2O + 4-nitrophenyl phosphate → H+ + phosphate + 4-nitrophenol  (cytoplasm)
   Genes: PHO13 [YDL236W]

12991. 4-nitrophenyl phosphate phosphohydrolase (r_4220_rvs)
   H+ + phosphate + 4-nitrophenol → H2O + 4-nitrophenyl phosphate  (cytoplasm)
   Genes: PHO13 [YDL236W]

12992. 3-Hydroxy-2-methylpropanoyl-CoA hydrolase (r_4223_fwd)
   H2O + 3-hydroxy-2-methylpropanoyl-CoA → H+ + CoA + 3-hydroxy-2-methylpropanoate  (mitochondrion)
   Genes: EHD3 [YDR036C]

12993. 3-Hydroxy-2-methylpropanoyl-CoA hydrolase (r_4223_rvs)
   H+ + CoA + 3-hydroxy-2-methylpropanoate → H2O + 3-hydroxy-2-methylpropanoyl-CoA  (mitochondrion)
   Genes: EHD3 [YDR036C]

12994. Monocarboxylic acid amide amidohydrolase (r_4229_fwd)
   H2O + Monocarboxylic acid amide → ammonium + Carboxylate  (cytoplasm)
   Genes: AMD2 [YDR242W]

12995. Monocarboxylic acid amide amidohydrolase (r_4229_rvs)
   ammonium + Carboxylate → H2O + Monocarboxylic acid amide  (cytoplasm)
   Genes: AMD2 [YDR242W]

12996. Probable amidase (EC 3.5.1.4) (r_4230_fwd)
   ammonium + Acrylic acid → H2O + Acrylamide  (cytoplasm)
   Genes: AMD2 [YDR242W]

12997. Probable amidase (EC 3.5.1.4) (r_4230_rvs)
   H2O + Acrylamide → ammonium + Acrylic acid  (cytoplasm)
   Genes: AMD2 [YDR242W]

12998. Acylamide aminohydrolase (r_4231_fwd)
   H2O + Benzamide → ammonium + Benzoate  (cytoplasm)
   Genes: AMD2 [YDR242W]

12999. Acylamide aminohydrolase (r_4231_rvs)
   ammonium + Benzoate → H2O + Benzamide  (cytoplasm)
   Genes: AMD2 [YDR242W]

13000. CTP:phosphatidate cytidyltransferase (r_4251_fwd)
   CTP + phosphatidate → H+ + diphosphate + CDP-diacylglycerol  (mitochondrion)
   Genes: TAM41 [YGR046W]

13001. CTP:phosphatidate cytidyltransferase (r_4251_rvs)
   H+ + diphosphate + CDP-diacylglycerol → CTP + phosphatidate  (mitochondrion)
   Genes: TAM41 [YGR046W]

13002. Inosine triphosphate pyrophosphatase (ITPase) (Inosine triphosphatase) (EC 3.6.1.9) (Hydroxylaminopurine sensitivity protein 1) (Non-canonical purine NTP pyrophosphatase) (Non-standard purine NTP pyrophosphatase) (Nucleoside-triphosphate diphosphatase) (Nucleoside-triphosphate pyrophosphatase) (NTPase) (r_4269_fwd)
   H2O + 2'-deoxyribonucleoside 5'-triphosphate → H+ + diphosphate + 2'-deoxyribonucleoside 5'-phosphate  (cytoplasm)
   Genes: HAM1 [YJR069C]

13003. Inosine triphosphate pyrophosphatase (ITPase) (Inosine triphosphatase) (EC 3.6.1.9) (Hydroxylaminopurine sensitivity protein 1) (Non-canonical purine NTP pyrophosphatase) (Non-standard purine NTP pyrophosphatase) (Nucleoside-triphosphate diphosphatase) (Nucleoside-triphosphate pyrophosphatase) (NTPase) (r_4269_rvs)
   H+ + diphosphate + 2'-deoxyribonucleoside 5'-phosphate → H2O + 2'-deoxyribonucleoside 5'-triphosphate  (cytoplasm)
   Genes: HAM1 [YJR069C]

13004. acyl-CoA:sn-glycerol-3-phosphate 1-O-acyltransferase (r_4277_1_fwd)
   Acyl-CoA + 1-acyl-sn-glycerol 3-phosphate → CoA + 1,2-diacyl-sn-glycerol 3-phosphate  (endoplasmic reticulum)
   Genes: ICT1 [YLR099C]

13005. acyl-CoA:sn-glycerol-3-phosphate 1-O-acyltransferase (r_4277_1_rvs)
   CoA + 1,2-diacyl-sn-glycerol 3-phosphate → Acyl-CoA + 1-acyl-sn-glycerol 3-phosphate  (endoplasmic reticulum)
   Genes: ICT1 [YLR099C]

13006. acyl-CoA:sn-glycerol-3-phosphate 1-O-acyltransferase (r_4277_2_fwd)
   Acyl-CoA + 1-acyl-sn-glycerol 3-phosphate → CoA + 1,2-diacyl-sn-glycerol 3-phosphate  (endoplasmic reticulum)
   Genes: LOA1 [YPR139C]

13007. acyl-CoA:sn-glycerol-3-phosphate 1-O-acyltransferase (r_4277_2_rvs)
   CoA + 1,2-diacyl-sn-glycerol 3-phosphate → Acyl-CoA + 1-acyl-sn-glycerol 3-phosphate  (endoplasmic reticulum)
   Genes: LOA1 [YPR139C]

13008. 8-oxo-dGTP diphosphohydrolase (r_4279_fwd)
   H+ + H2O + 8-oxo-dGTP → diphosphate + 8-oxo-dGMP  (peroxisome)
   Genes: PCD1 [YLR151C]

13009. 8-oxo-dGTP diphosphohydrolase (r_4279_rvs)
   diphosphate + 8-oxo-dGMP → H+ + H2O + 8-oxo-dGTP  (peroxisome)
   Genes: PCD1 [YLR151C]

13010. 2-Propyn-1-al:NAD+ oxidoreductase (r_4295_fwd)
   NAD + H2O + 2-Propynal → 2 H+ + NADH + Propynoate  (cytoplasm)
   Genes: HFD1 [YMR110C]

13011. 2-Propyn-1-al:NAD+ oxidoreductase (r_4295_rvs)
   2 H+ + NADH + Propynoate → NAD + H2O + 2-Propynal  (cytoplasm)
   Genes: HFD1 [YMR110C]

13012. D-Glucuronolactone:NAD+ oxidoreductase (r_4296_fwd)
   NAD + 2 H2O + D-Glucuronolactone → 3 H+ + NADH + D-Glucarate  (cytoplasm)
   Genes: HFD1 [YMR110C]

13013. D-Glucuronolactone:NAD+ oxidoreductase (r_4296_rvs)
   3 H+ + NADH + D-Glucarate → NAD + 2 H2O + D-Glucuronolactone  (cytoplasm)
   Genes: HFD1 [YMR110C]

13014. 4-Trimethylammoniobutanal:NAD+ 1-oxidoreductase; 4-Trimethylammoniobutanal:NAD+ oxidoreductase (r_4297_fwd)
   NAD + H2O + 4-Trimethylammoniobutanal → H+ + NADH + 4-Trimethylammoniobutanoate  (cytoplasm)
   Genes: HFD1 [YMR110C]

13015. 4-Trimethylammoniobutanal:NAD+ 1-oxidoreductase; 4-Trimethylammoniobutanal:NAD+ oxidoreductase (r_4297_rvs)
   H+ + NADH + 4-Trimethylammoniobutanoate → NAD + H2O + 4-Trimethylammoniobutanal  (cytoplasm)
   Genes: HFD1 [YMR110C]

13016. (S)-Methylmalonate semialdehyde:NAD+ oxidoreductase (r_4298_fwd)
   NAD + H2O + (S)-Methylmalonate semialdehyde → 2 H+ + NADH + Methylmalonate  (cytoplasm)
   Genes: HFD1 [YMR110C]

13017. (S)-Methylmalonate semialdehyde:NAD+ oxidoreductase (r_4298_rvs)
   2 H+ + NADH + Methylmalonate → NAD + H2O + (S)-Methylmalonate semialdehyde  (cytoplasm)
   Genes: HFD1 [YMR110C]

13018. Imidazole acetaldehyde:NAD+ oxidoreductase (r_4299_fwd)
   NAD + H2O + Imidazole-4-acetaldehyde → H+ + NADH + Imidazole-4-acetate  (cytoplasm)
   Genes: HFD1 [YMR110C]

13019. Imidazole acetaldehyde:NAD+ oxidoreductase (r_4299_rvs)
   H+ + NADH + Imidazole-4-acetate → NAD + H2O + Imidazole-4-acetaldehyde  (cytoplasm)
   Genes: HFD1 [YMR110C]

13020. 3alpha,7alpha-Dihydroxy-5beta-cholestan-26-al:NAD+ oxidoreductase (r_4300_fwd)
   NAD + H2O + 3alpha,7alpha-Dihydroxy-5beta-cholestan-26-al → 2 H+ + NADH + 3alpha,7alpha-Dihydroxy-5beta-cholestanate  (cytoplasm)
   Genes: HFD1 [YMR110C]

13021. 3alpha,7alpha-Dihydroxy-5beta-cholestan-26-al:NAD+ oxidoreductase (r_4300_rvs)
   2 H+ + NADH + 3alpha,7alpha-Dihydroxy-5beta-cholestanate → NAD + H2O + 3alpha,7alpha-Dihydroxy-5beta-cholestan-26-al  (cytoplasm)
   Genes: HFD1 [YMR110C]

13022. 5-Hydroxyindoleacetaldehyde:NAD+ oxidoreductase (r_4301_fwd)
   NAD + H2O + 5-Hydroxyindoleacetaldehyde → H+ + NADH + 5-Hydroxyindoleacetate  (cytoplasm)
   Genes: HFD1 [YMR110C]

13023. 5-Hydroxyindoleacetaldehyde:NAD+ oxidoreductase (r_4301_rvs)
   H+ + NADH + 5-Hydroxyindoleacetate → NAD + H2O + 5-Hydroxyindoleacetaldehyde  (cytoplasm)
   Genes: HFD1 [YMR110C]

13024. N4-Acetylaminobutanal:NAD+ oxidoreductase (r_4302_fwd)
   NAD + H2O + N4-Acetylaminobutanal → 2 H+ + NADH + 4-Acetamidobutanoate  (cytoplasm)
   Genes: HFD1 [YMR110C]

13025. N4-Acetylaminobutanal:NAD+ oxidoreductase (r_4302_rvs)
   2 H+ + NADH + 4-Acetamidobutanoate → NAD + H2O + N4-Acetylaminobutanal  (cytoplasm)
   Genes: HFD1 [YMR110C]

13026. Fatty aldehyde dehydrogenase HFD1 (EC 1.2.1.3) (r_4303_fwd)
   H2O + trans-3-Chloroallyl aldehyde → 2 H+ + trans-3-Chloroacrylic acid  (cytoplasm)
   Genes: HFD1 [YMR110C]

13027. Fatty aldehyde dehydrogenase HFD1 (EC 1.2.1.3) (r_4303_rvs)
   2 H+ + trans-3-Chloroacrylic acid → H2O + trans-3-Chloroallyl aldehyde  (cytoplasm)
   Genes: HFD1 [YMR110C]

13028. Fatty aldehyde dehydrogenase HFD1 (EC 1.2.1.3) (r_4304_fwd)
   H2O + cis-3-Chloroallyl aldehyde → 2 H+ + cis-3-Chloroacrylic acid  (cytoplasm)
   Genes: HFD1 [YMR110C]

13029. Fatty aldehyde dehydrogenase HFD1 (EC 1.2.1.3) (r_4304_rvs)
   2 H+ + cis-3-Chloroacrylic acid → H2O + cis-3-Chloroallyl aldehyde  (cytoplasm)
   Genes: HFD1 [YMR110C]

13030. Chloroacetaldehyde:NAD+ oxidoreductase (r_4305_fwd)
   NAD + H2O + Chloroacetaldehyde → H+ + NADH + Chloroacetic acid  (cytoplasm)
   Genes: HFD1 [YMR110C]

13031. Chloroacetaldehyde:NAD+ oxidoreductase (r_4305_rvs)
   H+ + NADH + Chloroacetic acid → NAD + H2O + Chloroacetaldehyde  (cytoplasm)
   Genes: HFD1 [YMR110C]

13032. Aldehyde:NAD+ oxidoreductase (r_4306_fwd)
   NAD + H2O + Perillyl aldehyde → H+ + NADH + Perillic acid  (cytoplasm)
   Genes: HFD1 [YMR110C]

13033. Aldehyde:NAD+ oxidoreductase (r_4306_rvs)
   H+ + NADH + Perillic acid → NAD + H2O + Perillyl aldehyde  (cytoplasm)
   Genes: HFD1 [YMR110C]

13034. farnesal:NAD+ oxidoreductase (r_4307_fwd)
   NAD + H2O + 2-trans,6-trans-Farnesal → H+ + NADH + Farnesoic acid  (cytoplasm)
   Genes: HFD1 [YMR110C]

13035. farnesal:NAD+ oxidoreductase (r_4307_rvs)
   H+ + NADH + Farnesoic acid → NAD + H2O + 2-trans,6-trans-Farnesal  (cytoplasm)
   Genes: HFD1 [YMR110C]

13036. thiosulfate:cyanide sulfurtranserase (r_4326_1_fwd)
   hydrogen cyanide + thiosulfate → H+ + sulphite + thiocyanate  (mitochondrion)
   Genes: TUM1 [YOR251C]

13037. thiosulfate:cyanide sulfurtranserase (r_4326_1_rvs)
   H+ + sulphite + thiocyanate → hydrogen cyanide + thiosulfate  (mitochondrion)
   Genes: TUM1 [YOR251C]

13038. thiosulfate:cyanide sulfurtranserase (r_4326_2_fwd)
   hydrogen cyanide + thiosulfate → H+ + sulphite + thiocyanate  (mitochondrion)
   Genes: RDL1 [YOR285W]

13039. thiosulfate:cyanide sulfurtranserase (r_4326_2_rvs)
   H+ + sulphite + thiocyanate → hydrogen cyanide + thiosulfate  (mitochondrion)
   Genes: RDL1 [YOR285W]

13040. thiosulfate:cyanide sulfurtranserase (r_4326_3_fwd)
   hydrogen cyanide + thiosulfate → H+ + sulphite + thiocyanate  (mitochondrion)
   Genes: RDL2 [YOR286W]

13041. thiosulfate:cyanide sulfurtranserase (r_4326_3_rvs)
   H+ + sulphite + thiocyanate → hydrogen cyanide + thiosulfate  (mitochondrion)
   Genes: RDL2 [YOR286W]

13042. palmitoyl-CoA hydrolase (r_4583)
   H2O + trans-2,cis-9-octadecadienoyl-CoA → H+ + CoA + (9Z,12Z)-octadecadienoate  (cytoplasm)

13043. long-chain-fatty-acid---CoA ligase (r_4584)
   CoA + ATP + (9Z,12Z)-octadecadienoate → AMP + diphosphate + trans-2,cis-9-octadecadienoyl-CoA  (cytoplasm)

13044. r_0007_complex_formation
   YIL020C_folding → r_0007_complex  (cytoplasm)

13045. r_0013_complex_formation
   YEL038W_folding + YMR009W_folding → r_0013_complex  (cytoplasm)

13046. r_0014_complex_formation
   YOL066C_folding → r_0014_complex  (cytoplasm)

13047. r_0015_complex_formation
   2 YBR153W_folding → r_0015_complex  (cytoplasm)

13048. r_0018_2_fwd_complex_formation
   YGL202W_folding → r_0018_2_fwd_complex  (cytoplasm)

13049. r_0018_2_rvs_complex_formation
   YGL202W_folding → r_0018_2_rvs_complex  (cytoplasm)

13050. r_0018_3_fwd_complex_formation
   2 YJL060W_folding → r_0018_3_fwd_complex  (cytoplasm)

13051. r_0018_3_rvs_complex_formation
   2 YJL060W_folding → r_0018_3_rvs_complex  (cytoplasm)

13052. r_0019_complex_formation
   YHR063C_folding → r_0019_complex  (cytoplasm)

13053. r_0023_fwd_complex_formation
   YGL009C_folding → r_0023_fwd_complex  (cytoplasm)

13054. r_0023_rvs_complex_formation
   YGL009C_folding → r_0023_rvs_complex  (cytoplasm)

13055. r_0024_1_complex_formation
   YNL104C_folding → r_0024_1_complex  (cytoplasm)